Pathway: Glycerolipid metabolism - Klebsiella aerogenes EA1509E
KEGG pathway ear00561
Organism: Klebsiella aerogenes EA1509E (Prokaryotes > Bacteria > Enterobacteria > Klebsiella)
Genes are placed on KEGG's reference pathway by orthology. The organism may not use every step.
Class: Metabolism > Lipid metabolism

[Reactions]
  sn-Glycerol 3-phosphate => 1-Acyl-sn-glycerol 3-phosphate. sn-Glycerol 3-phosphate + Acyl-CoA <=> 1-Acyl-sn-glycerol 3-phosphate + CoA (R00851, EC 2.3.1.15). Catalysed by glycerol-3-phosphate O-acyltransferase: CCG32311.
  1-Acyl-sn-glycerol 3-phosphate => Phosphatidate. Phosphatidate + CoA <=> 1-Acyl-sn-glycerol 3-phosphate + Acyl-CoA (R02241, EC 2.3.1.51). Catalysed by 1-acyl-sn-glycerol-3-phosphate acyltransferase: CCG33281.
  Glycerol => sn-Glycerol 3-phosphate. ATP + Glycerol <=> ADP + sn-Glycerol 3-phosphate (R00847, EC 2.7.1.30). Catalysed by glycerol kinase: CCG31256, CCG32699.
  Acyl phosphate + sn-Glycerol 3-phosphate => 1-Acyl-sn-glycerol 3-phosphate. Acyl phosphate + sn-Glycerol 3-phosphate <=> 1-Acyl-sn-glycerol 3-phosphate + Orthophosphate (R12241, EC 2.3.1.275). Catalysed by acyl phosphate:glycerol-3-phosphate acyltransferase: CCG33253.
  1,2-Diacyl-sn-glycerol => Phosphatidate. ATP + 1,2-Diacyl-sn-glycerol <=> ADP + Phosphatidate (R02240, EC 2.7.1.107). Catalysed by diacylglycerol kinase (ATP): CCG32310.
  Digalactosyl-diacylglycerol => 1,2-Diacyl-3-beta-D-galactosyl-sn-glycerol. Digalactosyl-diacylglycerol + H2O <=> 1,2-Diacyl-3-beta-D-galactosyl-sn-glycerol + D-Galactose (R04470, EC 3.2.1.22). Catalysed by alpha-galactosidase: CCG32235.
  Glycerol <=> Glycerone. Glycerol + NAD+ <=> Glycerone + NADH + H+ (R01034, EC 1.1.1.6). Catalysed by glycerol dehydrogenase: CCG32481, CCG33223.
  Glycerone => Glycerone phosphate. ATP + Glycerone <=> ADP + Glycerone phosphate (R01011, EC 2.7.1.29). Catalysed by glycerone kinase: CCG33219.
  Glycerone => Glycerone phosphate. Phosphoenolpyruvate + Glycerone <=> Pyruvate + Glycerone phosphate (R01012, EC 2.7.1.121). Catalysed by phosphoenolpyruvate---glycerone phosphotransferase subunit DhaK: CCG33222; phosphoenolpyruvate---glycerone phosphotransferase subunit DhaL: CCG33221; phosphoenolpyruvate---glycerone phosphotransferase subunit DhaM: CCG33220.
  D-Glycerate => 2-Phospho-D-glycerate. D-Glycerate + ATP <=> 2-Phospho-D-glycerate + ADP (R08572, EC 2.7.1.165). Catalysed by glycerate 2-kinase: CCG33174, CCG33596.
  Glycerol <=> D-Glyceraldehyde. Glycerol + NADP+ <=> D-Glyceraldehyde + NADPH + H+ (R01041, EC 1.1.1.2). Catalysed by alcohol dehydrogenase (NADP+): CCG32675.
  Acyl-[acyl-carrier protein] => Acyl phosphate. Acyl-[acyl-carrier protein] + Orthophosphate <=> Acyl phosphate + Acyl-carrier protein (R12240, EC 2.3.1.274). Catalysed by phosphate acyltransferase: CCG30651.
